One subsystem of Genome-scale model of Yarrowia lipolytica W29 (yhong075-sketch/iyali26_gem), a genome-scale metabolic model of Yarrowia lipolytica: 28 reactions and 37 genes.

1. glycerol-3-phosphate/dihydroxyacetone phosphate acyltransferase, EC 2.3.1.15
   acyl-CoA + glycerol 3-phosphate → coenzyme A + 1-acyl-sn-glycerol 3-phosphate  (lipid particle)
   Genes: YALI1_C00230g

2. DGPP phosphatase
   H2O + 1,2-diacylglycerol 3-diphosphate → H+_p+1 + phosphate + phosphatidate  (vacuolar membrane)
   Genes: YALI1_B19107g

3. diacylglycerol pyrophosphate phosphatase, EC 3.1.3.4
   H2O + phosphatidate → phosphate + diglyceride  (vacuolar membrane)
   Genes: YALI1_B19107g

4. DAG lipase, mitochondrion
   H2O + diglyceride → H+_p+1 + 1-monoglyceride + fatty acid  (mitochondria)
   Genes: YALI1_E37118g

5. diacylglycerol pyrophosphate phosphatase, EC 3.1.3.4
   phosphatidate + H2O → phosphate + diglyceride  (endosomal membrane)
   Genes: YALI1_D35593g

6. PC diacylglycerol acyltransferase, EC 2.3.1.158
   phosphatidylcholine + diglyceride ⇌ triglyceride + 1-acylglycerophosphocholine  (endosomal membrane)
   Genes: COBRAProtein908

7. diacylglycerol acyltransferase, EC 2.3.1.20
   acyl-CoA + diglyceride → coenzyme A + triglyceride  (endosomal membrane)
   Genes: COBRAProtein927 Closed in the default model.

8. diacylglycerol pyrophosphate phosphatase, EC 3.1.3.4
   H2O + phosphatidate → phosphate + diglyceride  (Golgi membrane)
   Genes: YALI1_B19107g Closed in the default model.

9. extracellular tributyrin hydrolysis, EC 3.1.1.3
   H2O + tributyrin → butyrate + dibutyrin  (extracellular)
   Genes: LIP2

10. extracellular dibutyrin hydrolysis, EC 3.1.1.34
   H2O + dibutyrin → butyrate + monobutyrate  (extracellular)
   Genes: LIP2

11. extracellular monobutyrate hydrolysis
   H2O + monobutyrate → glycerol + butyrate  (extracellular)
   Genes: COBRAProtein956 and COBRAProtein955

12. D-Glyceraldehyde:NAD+ oxidoreductase, EC 1.2.1.3
   NADH + D-glyceraldehyde ⇌ NAD + glycerol  (cytoplasm)
   Genes: YALI1_B02194g or YALI1_C04093g or COBRAProtein147 or YALI1_F31215g

13. glycerol dehydrogenase (NADP-dependent), EC 1.1.1.156
   NADP(+)_C21H28N7O17P3 + glycerol → H+_p+1 + NADPH + glycerone  (cytoplasm)
   Genes: YALI1_A21000g or COBRAProtein124 or YALI1_B09211g or YALI1_B28394g or YALI1_C12619g or YALI1_C18771g or YALI1_D05111g or YALI1_E22041g or YALI1_F10224g or COBRAProtein136

14. alcohol dehydrogenase (glycerol, NADP), EC 1.2.1.3, 1.1.1.2, 1.1.1.21, 1.1.1.372, 1.1.1.72
   H+_p+1 + NADPH + D-glyceraldehyde → NADP(+)_C21H28N7O17P3 + glycerol  (cytoplasm)
   Genes: YALI1_C353g or YALI1_B20108g or YALI1_A21000g or COBRAProtein124 or YALI1_B09211g or YALI1_B28394g or YALI1_C12619g or YALI1_C18771g or YALI1_D05111g or YALI1_E22041g or YALI1_F10224g or COBRAProtein136 or YALI1_D09870g

15. glycerol kinase, EC 2.7.1.30
   ATP + glycerol → ADP + glycerol 3-phosphate  (cytoplasm)
   Genes: YALI1_F00654g

16. dihydroxyacetone kinase, EC 2.7.1.29
   ATP + glycerone → 2 H+_p+1 + ADP + dihydroxyacetone phosphate  (cytoplasm)
   Genes: YALI1_F12917g or YALI1_E24532g

17. ATP:glycerone phosphotransferase, EC 2.7.1.29
   ATP + glycerone → H+_p+1 + ADP + Glyceron phosphate  (cytoplasm)
   Genes: YALI1_F02508g or YALI1_F12917g

18. D-Glyceraldehyde:NAD+ oxidoreductase, EC 1.2.1.3
   H2O + NAD + D-glyceraldehyde → H+_p+1 + NADH + D-glycerate  (cytoplasm)
   Genes: YALI1_B02194g or YALI1_C04093g or COBRAProtein147 or YALI1_F31215g

19. ATP:(R)-glycerate 3-phosphotransferase, EC 2.7.1.31
   ATP + D-glycerate → ADP + 3-phosphoglycerate  (cytoplasm)
   Genes: COBRAProtein1011

20. diacylglycerol pyrophosphate phosphatase, yeast-specific
   H2O + phosphatidate → phosphate + 1,2-Diacyl-sn-glycerol  (cytoplasm)
   Genes: YALI1_D35593g

21. Triacyglycerol synthesis
   0.27 palmitoyl-CoA + 0.05 stearoyl-CoA + 0.06 lauroyl-CoA + 0.1 myristoyl-CoA + 0.09 oleoyl-CoA + 0.24 linoleoyl-CoA + 0.01 1,2-Diacyl-sn-glycerol + 0.17 Hexadecenoyl-CoA + 0.02 Decanoyl-CoA → coenzyme A + 0.01 triglyceride  (cytoplasm)
   Genes: COBRAProtein1026

22. triolein hydrolysis
   triolein + 3 H2O → glycerol + 3 oleate  (extracellular)
   Genes: LIP2

23. triacylglycerol lipase, EC 3.1.1.3, 3.1.1.-
   H2O + triglyceride → H+_p+1 + fatty acid + diglyceride  (lipid particle)
   Genes: YALI1_D21511g or YALI1_F13550g

24. DAG lipase, lipid particle, EC 3.1.1.-
   H2O + diglyceride → H+_p+1 + fatty acid + 1-monoglyceride  (lipid particle)
   Genes: COBRAProtein924

25. MAG lipase
   H2O + 1-monoglyceride → H+_p+1 + glycerol + fatty acid  (lipid particle)
   Genes: YALI1_C20224g

26. diacylglycerol acyltransferase, EC 2.3.1.20
   acyl-CoA + diglyceride ⇌ coenzyme A + triglyceride  (lipid particle)
   Genes: COBRAProtein927

27. acyl-CoA:1,2-diacyl-sn-glycerol O-acyltransferase, EC 2.3.1.20
   Acyl-coA + 1,2-Diacyl-sn-glycerol → coenzyme A + Triacylglycerol  (endoplasmic reticulum)
   Genes: COBRAProtein1026

28. triacylglycerol acylhydrolase, EC 3.1.1.-, 3.1.1.3
   H2O + Triacylglycerol → 1,2-Diacyl-sn-glycerol + Hexadecanoic acid  (endoplasmic reticulum)
   Genes: YALI1_D21511g or COBRAProtein956 or YALI1_E37118g or YALI1_F13550g or COBRAProtein1041

Subsystem: Glycerolipid metabolism